Pathway: Biosynthesis of cofactors - Anaeromicropila herbilytica
KEGG pathway ahb01240
Organism: Anaeromicropila herbilytica (Prokaryotes > Bacteria > Clostridia > Anaeromicropila)
The steps and any description are KEGG's general ones. This genome's genes are matched to them by orthology.
Class: Pathway map

De novo pyrimidine biosynthesis, glutamine (+ PRPP) => UMP (module M00051, complete in this genome)
1. L-Glutamine => Carbamoyl phosphate. 2 ATP + L-Glutamine + HCO3- + H2O <=> 2 ADP + Orthophosphate + L-Glutamate + Carbamoyl phosphate (R00575, EC 6.3.5.5). Catalysed by carbamoyl-phosphate synthase large subunit: carB1 (bsdtb5_14400); carbamoyl-phosphate synthase small subunit: carA (bsdtb5_14390).
2. Carbamoyl phosphate => N-Carbamoyl-L-aspartate. Carbamoyl phosphate + L-Aspartate <=> Orthophosphate + N-Carbamoyl-L-aspartate (R01397, EC 2.1.3.2). Catalysed by aspartate carbamoyltransferase catalytic subunit: pyrB (bsdtb5_27360); aspartate carbamoyltransferase regulatory subunit: pyrI (bsdtb5_27370).
3. N-Carbamoyl-L-aspartate => (S)-Dihydroorotate. (S)-Dihydroorotate + H2O <=> N-Carbamoyl-L-aspartate (R01993, EC 3.5.2.3). Catalysed by dihydroorotase: pyrC (bsdtb5_15240).
4. (S)-Dihydroorotate => Orotate. (S)-Dihydroorotate + NAD+ <=> Orotate + H+ + NADH (R01869, EC 1.3.1.14). Catalysed by dihydroorotate dehydrogenase electron transfer subunit: pyrK (bsdtb5_15310); dihydroorotate dehydrogenase (NAD+) catalytic subunit: pyrD (bsdtb5_15320).
5. Orotate + 5-Phospho-alpha-D-ribose 1-diphosphate => Orotidine 5'-phosphate. Orotidine 5'-phosphate + Diphosphate <=> Orotate + 5-Phospho-alpha-D-ribose 1-diphosphate (R01870, EC 2.4.2.10). Catalysed by orotate phosphoribosyltransferase: pyrE (bsdtb5_15330).
6. Orotidine 5'-phosphate => UMP. Orotidine 5'-phosphate <=> UMP + CO2 (R00965, EC 4.1.1.23). Catalysed by orotidine-5'-phosphate decarboxylase: pyrF (bsdtb5_15250).

Pyrimidine ribonucleotide biosynthesis, UMP => UDP/UTP,CDP/CTP (module M00052, complete in this genome)
1. UMP <=> UDP. ATP + UMP <=> ADP + UDP (R00158, EC 2.7.4.22). Catalysed by uridylate kinase: pyrH (bsdtb5_27810).
2. UDP <=> UTP. ATP + UDP <=> ADP + UTP (R00156, EC 2.7.4.6). Catalysed by nucleoside-diphosphate kinase: bsdtb5_20110.
3. UTP => CTP. ATP + UTP + Ammonia <=> ADP + Orthophosphate + CTP (R00571, EC 6.3.4.2). Catalysed by CTP synthase: pyrG (bsdtb5_38330). Alternatively: ATP + UTP + L-Glutamine + H2O <=> ADP + Orthophosphate + CTP + L-Glutamate (R00573, EC 6.3.4.2). Catalysed by CTP synthase: pyrG.
4. CTP <=> CDP. ATP + CDP <=> ADP + CTP (R00570, EC 2.7.4.6). Catalysed by nucleoside-diphosphate kinase: bsdtb5_20110.

NAD biosynthesis, aspartate => quinolinate => NAD (module M00115, complete in this genome)
1. L-Aspartate => Iminoaspartate. L-Aspartate + Oxygen <=> Iminoaspartate + Hydrogen peroxide (R00481, EC 1.4.3.16). Catalysed by L-aspartate oxidase: nadB (bsdtb5_18720).
2. Iminoaspartate => Quinolinate. Quinolinate + 2 H2O + Orthophosphate <=> Iminoaspartate + Glycerone phosphate (R04292, EC 2.5.1.72). Catalysed by quinolinate synthase: nadA (bsdtb5_18710).
3. Quinolinate => Nicotinate D-ribonucleotide. Nicotinate D-ribonucleotide + Diphosphate + CO2 <=> Quinolinate + 5-Phospho-alpha-D-ribose 1-diphosphate (R03348, EC 2.4.2.19). Catalysed by nicotinate-nucleotide pyrophosphorylase (carboxylating): nadC (bsdtb5_18730).
4. Nicotinate D-ribonucleotide => Deamino-NAD+. ATP + Nicotinate D-ribonucleotide <=> Diphosphate + Deamino-NAD+ (R03005, EC 2.7.7.18). Catalysed by nicotinate-nucleotide adenylyltransferase: nadD (bsdtb5_20020).
5. Deamino-NAD+ => NAD+. ATP + Deamino-NAD+ + L-Glutamine + H2O <=> AMP + Diphosphate + NAD+ + L-Glutamate (R00257, EC 6.3.5.1). Catalysed by NAD+ synthase (glutamine-hydrolysing): bsdtb5_34510.

Adenine ribonucleotide biosynthesis, IMP => ADP,ATP (module M00049, complete in this genome)
1. IMP => N6-(1,2-Dicarboxyethyl)-AMP. GTP + IMP + L-Aspartate <=> GDP + Orthophosphate + N6-(1,2-Dicarboxyethyl)-AMP (R01135, EC 6.3.4.4). Catalysed by adenylosuccinate synthase: purA (bsdtb5_13120).
2. N6-(1,2-Dicarboxyethyl)-AMP => AMP. N6-(1,2-Dicarboxyethyl)-AMP <=> Fumarate + AMP (R01083, EC 4.3.2.2). Catalysed by adenylosuccinate lyase: bsdtb5_13030.
3. AMP => ADP. ATP + AMP <=> 2 ADP (R00127, EC 2.7.4.3). Catalysed by adenylate kinase: adk (bsdtb5_40380).
4. ADP => ATP. ATP + NDP <=> ADP + Nucleoside triphosphate (R00331, EC 2.7.4.6). Catalysed by nucleoside-diphosphate kinase: bsdtb5_20110.

C1-unit interconversion, prokaryotes (module M00140, complete in this genome)
1. Tetrahydrofolate => 5,10-Methylenetetrahydrofolate. 5,10-Methylenetetrahydrofolate + Glycine + H2O <=> Tetrahydrofolate + L-Serine (R00945, EC 2.1.2.1). Catalysed by glycine hydroxymethyltransferase: bsdtb5_34210.
2. 5,10-Methylenetetrahydrofolate <=> 5,10-Methenyltetrahydrofolate. 5,10-Methylenetetrahydrofolate + NADP+ <=> 5,10-Methenyltetrahydrofolate + NADPH (R01220, EC 1.5.1.5). Catalysed by methylenetetrahydrofolate dehydrogenase (NADP+) / methenyltetrahydrofolate cyclohydrolase: folD (bsdtb5_27260).
3. 5,10-Methenyltetrahydrofolate <=> 10-Formyltetrahydrofolate. 5,10-Methenyltetrahydrofolate + H2O <=> 10-Formyltetrahydrofolate + H+ (R01655, EC 3.5.4.9). Catalysed by methylenetetrahydrofolate dehydrogenase (NADP+) / methenyltetrahydrofolate cyclohydrolase: folD.
4. 10-Formyltetrahydrofolate => Tetrahydrofolate. Tetrahydrofolate + Formate + ATP <=> ADP + Orthophosphate + 10-Formyltetrahydrofolate (R00943, EC 6.3.4.3). Catalysed by formate--tetrahydrofolate ligase: bsdtb5_27380.

Heme biosynthesis, plants and bacteria, glutamate => heme (module M00121, partly present)
1. L-Glutamate => L-Glutamyl-tRNA(Glu). tRNA(Glu) + L-Glutamate + ATP <=> L-Glutamyl-tRNA(Glu) + Diphosphate + AMP (R05578, EC 6.1.1.17). Catalysed by glutamyl-tRNA synthetase: gltX (bsdtb5_10110).
2. L-Glutamyl-tRNA(Glu) => (S)-4-Amino-5-oxopentanoate. Reaction R04109. No gene is listed for this step.
3. (S)-4-Amino-5-oxopentanoate => 5-Aminolevulinate. 5-Aminolevulinate <=> (S)-4-Amino-5-oxopentanoate (R02272, EC 5.4.3.8). Catalysed by glutamate-1-semialdehyde 2,1-aminomutase: hemL (bsdtb5_34640).
4. 5-Aminolevulinate => Porphobilinogen. 2 5-Aminolevulinate <=> Porphobilinogen + 2 H2O (R00036, EC 4.2.1.24). Catalysed by porphobilinogen synthase: hemB (bsdtb5_34650).
5. Porphobilinogen => Hydroxymethylbilane. 4 Porphobilinogen + H2O <=> Hydroxymethylbilane + 4 Ammonia (R00084, EC 2.5.1.61). Catalysed by hydroxymethylbilane synthase: hemC (bsdtb5_34670).
6. Hydroxymethylbilane => Uroporphyrinogen III. Hydroxymethylbilane <=> Uroporphyrinogen III + H2O (R03165, EC 4.2.1.75). Catalysed by uroporphyrinogen III methyltransferase / synthase: cobA_hemD (bsdtb5_34660).
7. Uroporphyrinogen III => Coproporphyrinogen III. Reaction R03197. No gene is listed for this step.
8. Coproporphyrinogen III => Protoporphyrinogen IX. Reaction R03220 or R06895. No gene is listed for this step.
9. Protoporphyrinogen IX => Protoporphyrin. Protoporphyrinogen IX + 3 Quinone <=> Protoporphyrin + 3 Hydroquinone (R09489, EC 1.3.5.3). Catalysed by menaquinone-dependent protoporphyrinogen oxidase: bsdtb5_18170.
10. Protoporphyrin => Heme. Reaction R00310. No gene is listed for this step.

Pimeloyl-ACP biosynthesis, BioC-BioH pathway, malonyl-ACP => pimeloyl-ACP (module M00572, partly present)
1. Malonyl-[acyl-carrier protein] => Malonyl-[acp] methyl ester. Reaction R09543. No gene is listed for this step.
2. Malonyl-[acp] methyl ester => 3-Ketoglutaryl-[acp] methyl ester. Malonyl-[acp] methyl ester + Malonyl-[acyl-carrier protein] <=> 3-Ketoglutaryl-[acp] methyl ester + CO2 + Acyl-carrier protein (R10115, EC 2.3.1.179). Catalysed by 3-oxoacyl-[acyl-carrier-protein] synthase II: fabF (bsdtb5_00160).
3. 3-Ketoglutaryl-[acp] methyl ester => 3-Hydroxyglutaryl-[acp] methyl ester. 3-Ketoglutaryl-[acp] methyl ester + NADPH + H+ <=> 3-Hydroxyglutaryl-[acp] methyl ester + NADP+ (R10116, EC 1.1.1.100). Catalysed by 3-oxoacyl-[acyl-carrier protein] reductase: fabG_1 (bsdtb5_00150), fabG_2 (bsdtb5_39510).
4. 3-Hydroxyglutaryl-[acp] methyl ester => Enoylglutaryl-[acp] methyl ester. 3-Hydroxyglutaryl-[acp] methyl ester <=> Enoylglutaryl-[acp] methyl ester + H2O (R10117, EC 4.2.1.59). Catalysed by 3-hydroxyacyl-[acyl-carrier-protein] dehydratase: fabZ (bsdtb5_00180).
5. Enoylglutaryl-[acp] methyl ester => Glutaryl-[acp] methyl ester. Reaction R10118. No gene is listed for this step.
6. Glutaryl-[acp] methyl ester => 3-Ketopimeloyl-[acp] methyl ester. Glutaryl-[acp] methyl ester + Malonyl-[acyl-carrier protein] <=> 3-Ketopimeloyl-[acp] methyl ester + CO2 + Acyl-carrier protein (R10119, EC 2.3.1.179). Catalysed by 3-oxoacyl-[acyl-carrier-protein] synthase II: fabF.
7. 3-Ketopimeloyl-[acp] methyl ester => 3-Hydroxypimeloyl-[acp] methyl ester. 3-Ketopimeloyl-[acp] methyl ester + NADPH + H+ <=> 3-Hydroxypimeloyl-[acp] methyl ester + NADP+ (R10120, EC 1.1.1.100). Catalysed by 3-oxoacyl-[acyl-carrier protein] reductase: fabG_1, fabG_2.
8. 3-Hydroxypimeloyl-[acp] methyl ester => Enoylpimeloyl-[acp] methyl ester. 3-Hydroxypimeloyl-[acp] methyl ester <=> Enoylpimeloyl-[acp] methyl ester + H2O (R10121, EC 4.2.1.59). Catalysed by 3-hydroxyacyl-[acyl-carrier-protein] dehydratase: fabZ.
9. Enoylpimeloyl-[acp] methyl ester => Pimeloyl-[acyl-carrier protein] methyl ester. Reaction R10122. No gene is listed for this step.
10. Pimeloyl-[acyl-carrier protein] methyl ester => Pimeloyl-[acyl-carrier protein]. Reaction R09725. No gene is listed for this step.

Thiamine biosynthesis, prokaryotes, AIR (+ DXP/tyrosine) => TMP/TPP (module M00127, partly present)
1. Sulfur-carrier protein => Adenylyl-[sulfur-carrier protein]. Reaction R07459. No gene is listed for this step.
2. Adenylyl-[sulfur-carrier protein] => Thiocarboxy-[sulfur-carrier protein]. [Enzyme]-S-sulfanylcysteine + Adenylyl-[sulfur-carrier protein] + Reduced acceptor <=> AMP + Thiocarboxy-[sulfur-carrier protein] + [Enzyme]-cysteine + Acceptor (R07461, EC 2.8.1.4). Catalysed by tRNA uracil 4-sulfurtransferase: thiI (bsdtb5_30150).
3. New starting compound: L-Tyrosine => Iminoglycine. L-Tyrosine + S-Adenosyl-L-methionine + Reduced acceptor <=> Iminoglycine + 4-Cresol + 5'-Deoxyadenosine + L-Methionine + Acceptor (R10246, EC 4.1.99.19). Catalysed by 2-iminoacetate synthase: thiH (bsdtb5_19950).
4. 1-Deoxy-D-xylulose 5-phosphate + Iminoglycine + Thiocarboxy-[sulfur-carrier protein] => 2-[(2R,5Z)-2-Carboxy-4-methylthiazol-5(2H)-ylidene]ethyl phosphate. Reaction R10247. No gene is listed for this step.
5. 2-[(2R,5Z)-2-Carboxy-4-methylthiazol-5(2H)-ylidene]ethyl phosphate => 2-(2-Carboxy-4-methylthiazol-5-yl)ethyl phosphate. Reaction R09977. No gene is listed for this step.
6. New starting compound: Aminoimidazole ribotide => 4-Amino-2-methyl-5-(phosphooxymethyl)pyrimidine. Aminoimidazole ribotide + S-Adenosyl-L-methionine <=> 4-Amino-2-methyl-5-(phosphooxymethyl)pyrimidine + 5'-Deoxyadenosine + L-Methionine + Formate + CO (R03472, EC 4.1.99.17). Catalysed by phosphomethylpyrimidine synthase: thiC (bsdtb5_15110).
7. 4-Amino-2-methyl-5-(phosphooxymethyl)pyrimidine => 4-Amino-5-hydroxymethyl-2-methylpyrimidine diphosphate. ATP + 4-Amino-2-methyl-5-(phosphooxymethyl)pyrimidine <=> ADP + 4-Amino-5-hydroxymethyl-2-methylpyrimidine diphosphate (R04509, EC 2.7.4.7). Catalysed by hydroxymethylpyrimidine/phosphomethylpyrimidine kinase: thiK (bsdtb5_15100).
8. 4-Amino-5-hydroxymethyl-2-methylpyrimidine diphosphate + 2-(2-Carboxy-4-methylthiazol-5-yl)ethyl phosphate => Thiamin monophosphate. 4-Amino-5-hydroxymethyl-2-methylpyrimidine diphosphate + 2-(2-Carboxy-4-methylthiazol-5-yl)ethyl phosphate <=> Thiamin monophosphate + Diphosphate + CO2 (R10712, EC 2.5.1.3). Catalysed by thiamine-phosphate pyrophosphorylase: thiE (bsdtb5_15090).
9. Thiamin monophosphate => Thiamin diphosphate. Reaction R00617. No gene is listed for this step.

Further reactions
  Uroporphyrinogen III => Precorrin 2. 2 S-Adenosyl-L-methionine + Uroporphyrinogen III <=> 2 S-Adenosyl-L-homocysteine + Precorrin 2 (R03194, EC 2.1.1.107). Catalysed by uroporphyrinogen III methyltransferase / synthase: cobA_hemD.
  Adenosyl cobyrinate a,c diamide => Adenosyl cobyrinate hexaamide. Adenosyl cobyrinate a,c diamide + 4 L-Glutamine + 4 ATP + 4 H2O <=> Adenosyl cobyrinate hexaamide + 4 L-Glutamate + 4 Orthophosphate + 4 ADP (R05225, EC 6.3.5.10). Catalysed by adenosylcobyric acid synthase: cobQ (bsdtb5_42620).
  Adenosyl cobyrinate hexaamide => Adenosyl cobinamide. ATP + Adenosyl cobyrinate hexaamide + (R)-1-Aminopropan-2-ol <=> ADP + Orthophosphate + Adenosyl cobinamide (R07302, EC 6.3.1.10). Catalysed by adenosylcobinamide-phosphate synthase: cbiB (bsdtb5_42600).
  Adenosyl cobyrinate hexaamide => Adenosyl cobinamide phosphate. Adenosyl cobyrinate hexaamide + D-1-Aminopropan-2-ol O-phosphate + ATP <=> Adenosyl cobinamide phosphate + ADP + Orthophosphate (R06529, EC 6.3.1.10). Catalysed by adenosylcobinamide-phosphate synthase: cbiB.
  Dimethylbenzimidazole => N1-(5-Phospho-alpha-D-ribosyl)-5,6-dimethylbenzimidazole. Nicotinate D-ribonucleotide + Dimethylbenzimidazole <=> Nicotinate + N1-(5-Phospho-alpha-D-ribosyl)-5,6-dimethylbenzimidazole + H+ (R04148, EC 2.4.2.21). Catalysed by nicotinate-nucleotide--dimethylbenzimidazole phosphoribosyltransferase: cobT (bsdtb5_42550).
  D-Fructose 6-phosphate => D-Mannose 6-phosphate. D-Mannose 6-phosphate <=> D-Fructose 6-phosphate (R00772, EC 5.3.1.8). Catalysed by mannose-6-phosphate isomerase: pmi (bsdtb5_33160).
  Dihydropteroate => Dihydrofolate. ATP + Dihydropteroate + L-Glutamate <=> ADP + Orthophosphate + Dihydrofolate (R02237, EC 6.3.2.12, 6.3.2.17). Catalysed by dihydrofolate synthase / folylpolyglutamate synthase: folC (bsdtb5_15980).
  Dihydrofolate <=> Tetrahydrofolate. Tetrahydrofolate + NAD+ <=> Dihydrofolate + NADH + H+ (R00936, EC 1.5.1.3). Catalysed by dihydrofolate reductase: folA (bsdtb5_14300).
  Dihydrofolate <=> Tetrahydrofolate. Tetrahydrofolate + NADP+ <=> Dihydrofolate + NADPH + H+ (R00939, EC 1.5.1.3). Catalysed by dihydrofolate reductase: folA.
  2-Oxo-3-hydroxy-4-phosphobutanoate <=> O-Phospho-4-hydroxy-L-threonine. O-Phospho-4-hydroxy-L-threonine + 2-Oxoglutarate <=> 2-Oxo-3-hydroxy-4-phosphobutanoate + L-Glutamate (R05085, EC 2.6.1.52). Catalysed by phosphoserine aminotransferase: bsdtb5_33190.
  Pantetheine 4'-phosphate => Dephospho-CoA. ATP + Pantetheine 4'-phosphate <=> Diphosphate + Dephospho-CoA (R03035, EC 2.7.7.3). Catalysed by pantetheine-phosphate adenylyltransferase: coaD (bsdtb5_17700).
  Thiamine => Thiamin diphosphate. ATP + Thiamine <=> AMP + Thiamin diphosphate (R00619, EC 2.7.6.2). Catalysed by thiamine pyrophosphokinase: bsdtb5_28590.
  Dethiobiotin => Biotin. Dethiobiotin + Sulfur donor + 2 S-Adenosyl-L-methionine + 2 e- + 2 H+ <=> Biotin + 2 L-Methionine + 2 5'-Deoxyadenosine (R01078, EC 2.8.1.6). Catalysed by biotin synthase: bioB (bsdtb5_19940).
  L-Valine <=> 3-Methyl-2-oxobutanoic acid. L-Valine + 2-Oxoglutarate <=> 3-Methyl-2-oxobutanoic acid + L-Glutamate (R01214, EC 2.6.1.42). Catalysed by branched-chain amino acid aminotransferase: ilvK (bsdtb5_14320).
  Pantothenate => D-4'-Phosphopantothenate. ATP + Pantothenate <=> ADP + D-4'-Phosphopantothenate (R03018, EC 2.7.1.33). Catalysed by type III pantothenate kinase: coaX (bsdtb5_09990).
  D-Ribose 5-phosphate + D-Glyceraldehyde 3-phosphate + L-Glutamine => Pyridoxal phosphate. D-Ribose 5-phosphate + D-Glyceraldehyde 3-phosphate + L-Glutamine <=> Pyridoxal phosphate + L-Glutamate + 3 H2O + Orthophosphate (R10089, EC 4.3.3.6). Catalysed by pyridoxal 5'-phosphate synthase pdxS subunit: bsdtb5_25900; pyridoxal 5'-phosphate synthase pdxT subunit: bsdtb5_25910.
  7,8-Dihydroneopterin 3'-triphosphate => Dihydroneopterin phosphate. 7,8-Dihydroneopterin 3'-triphosphate + H2O <=> Dihydroneopterin phosphate + Diphosphate (R04638, EC 3.6.1.67). Catalysed by dihydroneopterin triphosphate diphosphatase: ntpA (bsdtb5_22070).
  Phylloquinone => Phylloquinol. Phylloquinone + NADH + H+ <=> Phylloquinol + NAD+ (R03816, EC 1.6.5.2). Catalysed by NAD(P)H dehydrogenase (quinone): bsdtb5_07020.
  4-Methyl-5-(2-phosphooxyethyl)thiazole + 4-Amino-5-hydroxymethyl-2-methylpyrimidine diphosphate => Thiamin monophosphate. 4-Amino-5-hydroxymethyl-2-methylpyrimidine diphosphate + 4-Methyl-5-(2-phosphooxyethyl)thiazole <=> Diphosphate + Thiamin monophosphate (R03223, EC 2.5.1.3). Catalysed by thiamine-phosphate pyrophosphorylase: thiE.
  Menaquinone => Menaquinol. Menaquinone + H+ + NADH <=> Menaquinol + NAD+ (R02964, EC 1.6.5.2). Catalysed by NAD(P)H dehydrogenase (quinone): bsdtb5_07020.
  Dihydrofolate <=> Folate. Dihydrofolate + NAD+ <=> Folate + NADH + H+ (R02235, EC 1.5.1.3). Catalysed by dihydrofolate reductase: folA.
  Folate => Tetrahydrofolate. Tetrahydrofolate + 2 NAD+ <=> Folate + 2 NADH + 2 H+ (R00937, EC 1.5.1.3). Catalysed by dihydrofolate reductase: folA.
  Tetrahydrofolate <=> THF-L-glutamate. ATP + Tetrahydrofolate + L-Glutamate <=> ADP + Orthophosphate + THF-L-glutamate (R00942, EC 6.3.2.17). Catalysed by dihydrofolate synthase / folylpolyglutamate synthase: folC.
  Folate => Tetrahydrofolate. Tetrahydrofolate + 2 NADP+ <=> Folate + 2 NADPH + 2 H+ (R00940, EC 1.5.1.3). Catalysed by dihydrofolate reductase: folA.
  Dihydrofolate <=> Folate. Dihydrofolate + NADP+ <=> Folate + NADPH + H+ (R02236, EC 1.5.1.3). Catalysed by dihydrofolate reductase: folA.
  4-Amino-5-hydroxymethyl-2-methylpyrimidine => 4-Amino-2-methyl-5-(phosphooxymethyl)pyrimidine. ATP + 4-Amino-5-hydroxymethyl-2-methylpyrimidine <=> ADP + 4-Amino-2-methyl-5-(phosphooxymethyl)pyrimidine (R03471, EC 2.7.1.49). Catalysed by hydroxymethylpyrimidine/phosphomethylpyrimidine kinase: thiK.
  5-(2-Hydroxyethyl)-4-methylthiazole => 4-Methyl-5-(2-phosphooxyethyl)thiazole. ATP + 5-(2-Hydroxyethyl)-4-methylthiazole <=> ADP + 4-Methyl-5-(2-phosphooxyethyl)thiazole (R04448, EC 2.7.1.50). Catalysed by hydroxyethylthiazole kinase: thiM (bsdtb5_15080).
  L-Methionine => S-Adenosyl-L-methionine. Orthophosphate + Diphosphate + S-Adenosyl-L-methionine <=> ATP + L-Methionine + H2O (R00177, EC 2.5.1.6). Catalysed by S-adenosylmethionine synthetase: metK (bsdtb5_00550).
  Nicotinate => Nicotinate D-ribonucleotide. Nicotinate D-ribonucleotide + Diphosphate + ADP + Orthophosphate <=> Nicotinate + 5-Phospho-alpha-D-ribose 1-diphosphate + ATP + H2O + H+ (R01724, EC 6.3.4.21). Catalysed by nicotinate phosphoribosyltransferase: bsdtb5_01180.
  L-Cysteine => [Enzyme]-S-sulfanylcysteine. [Enzyme]-cysteine + L-Cysteine <=> [Enzyme]-S-sulfanylcysteine + L-Alanine (R07460, EC 2.8.1.7). Catalysed by cysteine desulfurase: bsdtb5_17740, iscS2 (bsdtb5_28930), nifS (bsdtb5_30160).
  7,8-Dihydrobiopterin => Tetrahydrobiopterin. Tetrahydrobiopterin + NADP+ <=> 7,8-Dihydrobiopterin + NADPH + H+ (R11765, EC 1.5.1.3). Catalysed by dihydrofolate reductase: folA.
  THF-polyglutamate <=> THF-polyglutamate. ATP + THF-polyglutamate(n) + L-Glutamate <=> ADP + Orthophosphate + THF-polyglutamate(n+1) (R04241, EC 6.3.2.17). Catalysed by dihydrofolate synthase / folylpolyglutamate synthase: folC.

Modules complete in this genome
  Adenine ribonucleotide biosynthesis, IMP => ADP,ATP (M00049)
  De novo pyrimidine biosynthesis, glutamine (+ PRPP) => UMP (M00051)
  Pyrimidine ribonucleotide biosynthesis, UMP => UDP/UTP,CDP/CTP (M00052)
  C1-unit interconversion, prokaryotes (M00140)
  NAD biosynthesis, aspartate => quinolinate => NAD (M00115)
  Pyridoxal phosphate biosynthesis, R5P + glyceraldehyde-3P + glutamine => pyridoxal-P (M00916)
